One subsystem of 762948.4 (emmamglass/ProbioticsAndWomensHealth), a genome-scale metabolic model of Rothia dentocariosa ATCC 17931: 3 reactions and 4 genes.
The model file names no subsystems; reactions are grouped by the subsystem or pathway that their identifiers have in BiGG, VMH, KEGG or MetaCyc, so a group may be only a fragment of its pathway.
The model names genes by KEGG entries, such as rdn:HMPREF0733_11146. These are probably homologs, not this organism's own genes.

- Benzoyl phosphate + H2O => Benzoate + Phosphate + H+ in the cytosol. Benzoyl phosphate phosphohydrolase (EC 3.6.1.7), encoded by rdn:HMPREF0733_11146.
- Benzamide + H2O => NH3 + Benzoate in the cytosol. Acylamide aminohydrolase (EC 3.5.1.4), encoded by lagg:B0E33_10030 or fbt:D770_25305.
- Vanillin + H2O + NAD <=> Vanillate + NADH + 2 H+ in the cytosol. vanillin:NAD oxidoreductase (EC 1.2.1.67), encoded by pstg:E8M01_18255.

Subsystem: Aminobenzoate degradation